Phenylalanine metabolism in Parabacteroides distasonis ATCC 8503
Subsystem of AGORA2 Parabacteroides distasonis ATCC 8503, a genome-scale metabolic model of Parabacteroides distasonis ATCC 8503, version 2.01. It holds 14 reactions and 15 genes.
Reactions are grouped by the subsystem they have in other AGORA2 strains.

reaction | equation | compartment | EC | gene rule | PMID
DDPA: 3-deoxy-D-arabino-heptulosonate 7-phosphate synthetase | D-Erythrose 4-phosphate + H2O + Phosphoenolpyruvate => 2-Dehydro-3-deoxy-D-arabino-heptonate 7-phosphate + phosphate | cytoplasm | 4.1.2.15 | 435591.18.peg.1408 | -
DHQS: 3-dehydroquinate synthase | 2-Dehydro-3-deoxy-D-arabino-heptonate 7-phosphate => 3-Dehydroquinate + phosphate | cytoplasm | 4.2.3.4 | 435591.18.peg.2577 | -
DHQTi: 3-dehydroquinate dehydratase, irreversible | 3-Dehydroquinate => 3-Dehydroshikimate + H2O | cytoplasm | 4.2.1.10 | 435591.18.peg.3357 | -
SHK3Dr: shikimate dehydrogenase | 3-Dehydroshikimate + H+ + NADPH <=> NADP+ + Shikimate | cytoplasm | 1.1.1.25 | 435591.18.peg.2022 | -
SHKK: shikimate kinase | ATP + Shikimate => ADP + H+ + Shikimate 5-phosphate | cytoplasm | 2.7.1.71 | 435591.13.2777_1.peg | -
PSCVT: 3-phosphoshikimate 1-carboxyvinyltransferase | Phosphoenolpyruvate + Shikimate 5-phosphate <=> 5-O-(1-Carboxyvinyl)-3-phosphoshikimate + phosphate | cytoplasm | 2.5.1.19 | 435591.13.3109_6.peg | -
CHORS: chorismate synthase | 5-O-(1-Carboxyvinyl)-3-phosphoshikimate => chorismate + phosphate | cytoplasm | 4.2.3.5 | 435591.13.2066_9.peg | -
CHORM: chorismate mutase | chorismate => Prephenate | cytoplasm | 5.4.99.5 | 435591.13.1362.peg | -
LARGNAT: L-arogenate:2-oxoglutarate aminotransferase | L-Arogenate + Oxaloacetate <=> L-aspartate + Prephenate | cytoplasm | 2.6.1.57 | 435591.13.1361_16_21.peg or 435591.13.1361_16_21.peg or 435591.13.1452_21.peg or 435591.13.2009_21.peg or 435591.13.3455_21.peg or 435591.13.951_20.peg | -
PPNDH: prephenate dehydratase | H+ + Prephenate => CO2 + H2O + keto-phenylpyruvate | cytoplasm | 4.2.1.51 | 435591.13.1360_13.peg | -
IOR2: indolepyruvate ferredoxin oxidoreductase (phenylpyvurate) | CoA + Oxidized ferredoxin + H+ + keto-phenylpyruvate <=> CO2 + Reduced ferredoxin + phenylacetyl-CoA(4-) | cytoplasm | 1.2.7.8 | - | -
PACCOALr: phenylacetate-CoA ligase | ATP + CoA + phenylacetate <=> AMP + phenylacetyl-CoA(4-) + Diphosphate | cytoplasm | 6.2.1.30 | - | -
PHETA1: Phenylalanine Transaminase | 2-Oxoglutarate + L-phenylalanine <=> L-glutamate + keto-phenylpyruvate | cytoplasm | 2.6.1.1, 2.6.1.42, 2.6.1.5, 2.6.1.57, 2.6.1.58, 2.6.1.9 | 435591.13.1361_16_21.peg or 435591.13.1361_16_21.peg or 435591.13.1452_21.peg or 435591.13.2009_21.peg or 435591.13.3455_21.peg or 435591.13.951_20.peg | -
PPOR: Phenylpyruvate:Oxygen Oxidoreductase (Hydroxylating, Decarboxylating) | O2 + keto-phenylpyruvate => 2-Hydroxyphenylacetate + CO2 | cytoplasm | 1.13.11.27 | 435591.18.peg.2778 | -